Gut microbiome atlas model msp_0278: Cyanoamino acid metabolism
Organism: Erysipelotrichaceae bacterium 3 1 53 (metagenomic species pangenome msp_0278)
4 reactions.
The model file names no subsystems; reactions are grouped by the subsystem or pathway that their identifiers have in BiGG, VMH, KEGG or MetaCyc, so a group may be only a fragment of its pathway.

1. amygdalin beta-glucosidase, EC 3.2.1.117
   H2O + (R)-Amygdalin => D-Glucose + (R)-Prunasin  (cytosol)

2. (R)-Prunasin beta-D-glucohydrolase, EC 3.2.1.118
   H2O + (R)-Prunasin => D-Glucose + Mandelonitrile  (cytosol)

3. (5-Glutamyl)-peptide:amino-acid 5-glutamyltransferase, EC 2.3.2.2
   L-Glutamate + L-3-Cyanoalanine <=> H2O + gamma-Glutamyl-beta-cyanoalanine  (cytosol)

4. gamma-Glutamyl-beta-aminopropiononitrile amidohydrolase, EC 2.3.2.2
   L-Glutamate + 3-Aminopropiononitrile <=> H2O + gamma-Glutamyl-3-aminopropiononitrile  (cytosol)